A KEGG organism pathway
Organism: Bifidobacterium breve S27 (Prokaryotes > Bacteria > Actinomycetota > Bifidobacterium)
Derived from the reference map by orthology, which does not show that the pathway is active here.

Genes:
- ligA (BS27_0670): DNA ligase (NAD+) [K01972; EC 6.5.1.2]
- dnaB (BS27_0253): replicative DNA helicase [K02314; EC 5.6.2.3]
- dnaG (BS27_0537): DNA primase [K02316; EC 2.7.7.101]
- polA (BS27_0768): DNA polymerase I [K02335; EC 2.7.7.7]
- dnaE (BS27_1320): DNA polymerase III subunit alpha [K02337; EC 2.7.7.7]
- dnaN (BS27_0002): DNA polymerase III subunit beta [K02338; EC 2.7.7.7]
- BS27_1142: DNA polymerase III subunit delta [K02340; EC 2.7.7.7]
- BS27_0185: DNA polymerase III subunit delta' [K02341; EC 2.7.7.7]
- dnaQ (BS27_0637): DNA polymerase III subunit epsilon [K02342; EC 2.7.7.7]
- dnaX (BS27_0156): DNA polymerase III subunit gamma/tau [K02343; EC 2.7.7.7]
- ssb (BS27_0262): single-strand DNA-binding protein [K03111]
- BS27_1490: single-strand DNA-binding protein [K03111]
- rnh (BS27_1581): ribonuclease HI [K03469; EC 3.1.26.4]
- rnhB (BS27_0414): ribonuclease HII [K03470; EC 3.1.26.4]

The pathway described above: DNA replication - Bifidobacterium breve S27
KEGG pathway bbrs03030
Class: Genetic Information Processing > Replication and repair
